948102.3 (emmamglass/ProbioticsAndWomensHealth): Steroid degradation
Organism: Mycobacteroides franklinii
6 reactions and 24 genes.
The model file names no subsystems; reactions are grouped by the subsystem or pathway that their identifiers have in BiGG, VMH, KEGG or MetaCyc, so a group may be only a fragment of its pathway.
Identifiers like mab:MAB_4170 are KEGG genes, often of other species, which seem to stand in for this genome's matching genes.

reaction | equation | compartment | EC | gene rule | PMID
5-androstene-3,17-dione delta5-delta4-isomerase | 5-Androstene-3,17-dione <=> Androstenedione | cytosol | 5.3.3.1 | mab:MAB_4170 or elq:Ga0102493_111103 or msao:MYCSP_05320 or mll:B1R94_24840 | -
Cholesterol:oxygen oxidoreductase | Cholesterol + O2 => Cholestenone + H2O2 | cytosol | 1.1.3.6 | myn:MyAD_00355 or mche:BB28_06095 or mche:BB28_19010 | -
Cholesterol:Nad+ 3-Oxidoreductase | NAD + Cholesterol <=> NADH + H+ + Cholestenone | cytosol | 1.1.1.145, 5.3.3.1 | mthn:4412656_03537 | -
Androsta-1,4-Diene-3,17-Dione,Nadh:Oxygen Oxidoreductase (9Alpha-Hydroxylating) | 1,4-Androstadiene-3,17-dione + NADH + O2 + H+ => 9alpha-Hydroxyandrosta-1,4-diene-3,17-dione + H2O + NAD | cytosol | 1.14.13.142 | gru:GCWB2_21605 or msal:DSM43276_04014 or miz:BAB75_00690 or mabb:MASS_3931 or fre:Franean1_4306 or mab:MAB_0583c or msao:MYCSP_16680 or nah:F5544_20855 or mcht:MCHIJ_12540 | -
3-Hydroxy-9,10-Secoandrosta-1,3,5(10)-Triene-9,17-Dione,Fmnh2:Oxygen Oxidoreductase | 3-HSA + O2 + FMNH2 => H2O + FMN + 3,4-Dihydroxy-9,10-secoandrosta-1,3,5(10)-triene-9,17-dione | cytosol | 1.14.14.12 | ssyi:EKG83_18725 or miz:BAB75_03535 or miz:BAB75_00665 or msao:MYCSP_02500 or miz:BAB75_02085 | -
3,4-Dihydroxy-9,10-Secoandrosta-1,3,5(10)-Triene-9,17-Dione:Oxygen 4,5-Oxidoreductase (Decyclizing) | 3,4-Dihydroxy-9,10-secoandrosta-1,3,5(10)-triene-9,17-dione + O2 => 3-Hydroxy-5,9,17-trioxo-4,5:9,10-disecoandrosta-1(10),2-dien-4-oate + H+ | cytosol | 1.13.11.25 | mab:MAB_0585 or miz:BAB75_00670 | -

Genes: mab:MAB_0585, miz:BAB75_00670, mab:MAB_4170, elq:Ga0102493_111103, msao:MYCSP_05320, mll:B1R94_24840, myn:MyAD_00355, mche:BB28_06095, mche:BB28_19010, gru:GCWB2_21605, msal:DSM43276_04014, miz:BAB75_00690, mabb:MASS_3931, fre:Franean1_4306, mab:MAB_0583c, msao:MYCSP_16680, nah:F5544_20855, mcht:MCHIJ_12540, ssyi:EKG83_18725, miz:BAB75_03535, miz:BAB75_00665, msao:MYCSP_02500, miz:BAB75_02085, mthn:4412656_03537